Arginine and Proline Metabolism in Listeria monocytogenes
Subsystem of Listeria_monocytogenes_SLCC_2540 (opencobra/cobratoolbox), a genome-scale metabolic model of Listeria monocytogenes. It holds 25 reactions and 22 genes.

1. acetylornithine transaminase, EC 2.6.1.11
   2-Oxoglutarate + N(2)-acetyl-L-ornithine ⇌ L-glutamate(1-) + 2-acetamido-5-oxopentanoate  (cytosol)
   Genes: 879089.6.peg.1669

2. glutamate 5-kinase, EC 2.7.2.11
   ATP + L-glutamate(1-) → ADP + L-Glutamate 5-phosphate  (cytosol)
   Genes: 879089.6.peg.1311

3. Glutamate-5-semialdehyde dehydrogenase, reversible
   H+ + NADPH + L-Glutamate 5-phosphate ⇌ NADP+ + phosphate + L-Glutamate 5-semialdehyde  (cytosol)
   Genes: 879089.6.peg.1310

4. ornithine transacetylase, EC 2.3.1.35
   L-glutamate(1-) + N(2)-acetyl-L-ornithine ⇌ N-acetyl-L-glutamate(2-) + Ornithine  (cytosol)
   Genes: 879089.6.peg.1671 or 879089.6.peg.1700 or 879089.6.peg.277

5. acetylglutamate kinase, EC 2.7.2.8
   ATP + N-acetyl-L-glutamate(2-) → N-acetyl-L-gamma-glutamyl phosphate(3-) + ADP  (cytosol)
   Genes: 879089.6.peg.1670

6. Adenosylmethionine decarboxylase
   H+ + S-Adenosyl-L-methionine ⇌ CO2 + S-Adenosylmethioninamine  (cytosol)

7. amidase, EC 3.5.1.4
   H2O + 4-Guanidinobutanamide → Ammonium + 4-Guanidinobutanoate  (cytosol)
   Genes: 879089.6.peg.295

8. amidase, EC 3.5.1.11, 3.5.1.4
   H2O + 2-Phenylacetamide → Ammonium + phenylacetate  (cytosol)
   Genes: 879089.6.peg.295

9. amidase, EC 3.5.1.4
   H2O + Acetamide → acetate + Ammonium  (cytosol)
   Genes: 879089.6.peg.295

10. amidase, EC 3.5.1.4
   H2O + Acrylamide → Ammonium + acrylate  (cytosol)
   Genes: 879089.6.peg.295

11. Arginine deiminase
   H2O + L-argininium(1+) → Ammonium + L-citrulline  (cytosol)
   Genes: 879089.6.peg.50

12. arginine decarboxylase, EC 4.1.1.19
   H+ + L-argininium(1+) → CO2 + agmatinium(2+)  (cytosol)
   Genes: 879089.6.peg.2745

13. Agmantine deiminase
   H2O + agmatinium(2+) → Ammonium + N-Carbamoylputrescine  (cytosol)
   Genes: 879089.6.peg.45 or 879089.6.peg.47

14. agmatinase, EC 3.5.3.11
   H2O + agmatinium(2+) → Putrescine + Urea  (cytosol)

15. Carbamate kinase
   CO2 + ATP + Ammonium → 2 H+ + ADP + Carbamoyl phosphate  (cytosol)
   Genes: 879089.6.peg.46

16. N-acetylornithine carbamoyltransferase
   Carbamoyl phosphate + N(2)-acetyl-L-ornithine → phosphate + N-Acetyl-L-citrulline  (cytosol)
   Genes: 879089.6.peg.1668

17. L-erythro-4-Hydroxyglutamate:2-oxoglutarate aminotransferase, EC 2.6.1.23
   2-Oxoglutarate + erythro-4-hydroxy-L-glutamate(1-) → L-glutamate(1-) + 4-hydroxy-2-oxoglutarate(2-)  (cytosol)
   Genes: 879089.6.peg.2405 or 879089.6.peg.1978 or 879089.6.peg.2350

18. 2-dehydro-3-deoxy-phosphogluconate aldolase, EC 4.1.3.16, 4.1.3.42
   4-hydroxy-2-oxoglutarate(2-) ⇌ pyruvate + glyoxylate  (cytosol)
   Genes: 879089.6.peg.2688

19. L-hydroxyproline oxidase (NAD), reversible
   2 H+ + NADH + L-1-Pyrroline-3-hydroxy-5-carboxylate ⇌ NAD+ + trans-4-hydroxy-L-proline  (cytosol)
   Genes: 879089.6.peg.1438

20. L-hydroxyproline oxidase (NADP), reversible
   2 H+ + NADPH + L-1-Pyrroline-3-hydroxy-5-carboxylate ⇌ NADP+ + trans-4-hydroxy-L-proline  (cytosol)
   Genes: 879089.6.peg.1438

21. methylthioadenosine nucleosidase, EC 3.2.2.16, 3.2.2.9
   H2O + 5-Methylthioadenosine → Adenine + 5-Methylthio-D-ribose  (cytosol)
   Genes: 879089.6.peg.1575 and 879089.6.peg.1575

22. L-ProlineNADP+ 5-oxidoreductase
   NADP+ + L-proline ⇌ 2 H+ + NADPH + 1-Pyrroline-5-carboxylate  (cytosol)
   Genes: 879089.6.peg.1438 or 879089.6.peg.410

23. L-ProlineNAD+ 5-oxidoreductase, EC 1.5.1.2, 1.5.99.8
   NAD+ + L-proline → 2 H+ + NADH + 1-Pyrroline-5-carboxylate  (cytosol)
   Genes: 879089.6.peg.1438 or 879089.6.peg.410

24. Spermidine acetyltransferase, EC 2.3.1.57
   Acetyl-CoA + Spermidine → H+ + CoA + N(1)-acetylspermidinium(2+)  (cytosol)
   Genes: 879089.6.peg.9

25. Spermidine acetyltransferase (N8), EC 2.3.1.57, 2.6.1.29
   Acetyl-CoA + Spermidine → H+ + CoA + N(8)-acetylspermidinium(2+)  (cytosol)
   Genes: 879089.6.peg.9

Genes: 879089.6.peg.1670, 879089.6.peg.1668, 879089.6.peg.1669, 879089.6.peg.45, 879089.6.peg.47, 879089.6.peg.295, 879089.6.peg.50, 879089.6.peg.2745, 879089.6.peg.46, 879089.6.peg.2688, 879089.6.peg.2405, 879089.6.peg.1978, 879089.6.peg.2350, 879089.6.peg.1310, 879089.6.peg.1311, 879089.6.peg.1438, 879089.6.peg.1575, 879089.6.peg.1671, 879089.6.peg.1700, 879089.6.peg.277, 879089.6.peg.410, 879089.6.peg.9